filtered-Reactions.tbl (DriesClose/Validation-PaRMMoSaHN): xanthine and xanthosine salvage
Organism: an organism or community that the file does not name
13 reactions and 6 genes.

- Phosphate + Adenosine ⇌ Adenine + Ribose 1-phosphate in the cytosol. Adenosine:phosphate alpha-D-ribosyltransferase (EC 2.4.2.1), encoded by MAHDIM_05750.
- Phosphate + Deoxyadenosine ⇌ Adenine + deoxyribose-1-phosphate in the cytosol. Deoxyadenosine:orthophosphate ribosyltransferase (EC 2.4.2.1), encoded by MAHDIM_05750.
- Phosphate + Deoxyguanosine ⇌ Guanine + deoxyribose-1-phosphate in the cytosol. Deoxyguanosine:orthophosphate ribosyltransferase (EC 2.4.2.2, 2.4.2.4), encoded by MAHDIM_05750 or MAHDIM_07850.
- PRPP + Guanine → PPi + H+ + GMP in the cytosol. GMP:diphosphate 5-phospho-alpha-D-ribosyltransferase (EC 2.4.2.7), encoded by MAHDIM_00525 or MAHDIM_03675 or MAHDIM_06525 or MAHDIM_08255.
- Phosphate + Guanosine ⇌ Ribose 1-phosphate + Guanine in the cytosol. guanosine:phosphate alpha-D-ribosyltransferase (EC 2.4.2.1), encoded by MAHDIM_05750.
- Phosphate + Inosine ⇌ Ribose 1-phosphate + HYXN in the cytosol. inosine:phosphate alpha-D-ribosyltransferase (EC 2.4.2.1), encoded by MAHDIM_05750.
- Phosphate + Deoxyinosine ⇌ HYXN + deoxyribose-1-phosphate in the cytosol. Deoxyinosine:orthophosphate ribosyltransferase (EC 2.4.2.2, 2.4.2.4), encoded by MAHDIM_05750 or MAHDIM_07850.
- Phosphate + Deoxyuridine ⇌ Uracil + deoxyribose-1-phosphate in the cytosol. deoxyuridine:orthophosphate 2-deoxy-D-ribosyltransferase (EC 2.4.2.2, 2.4.2.4), encoded by MAHDIM_05750 or MAHDIM_07850.
- Phosphate + Nebularine ⇌ Ribose 1-phosphate + Purine in the cytosol. purine-nucleoside:phosphate ribosyltransferase (EC 2.4.2.1), encoded by MAHDIM_05750.
- Phosphate + N-Ribosylnicotinamide → H+ + Ribose 1-phosphate + Nicotinamide in the cytosol. N-Ribosylnicotinamide:orthophosphate ribosyltransferase (EC 2.4.2.1), encoded by MAHDIM_05750.
- Phosphate + Nicotinate D-ribonucleoside → H+ + Ribose 1-phosphate + Niacin in the cytosol. Nicotinate D-ribonucleoside:orthophosphate ribosyltransferase (EC 2.4.2.1), encoded by MAHDIM_05750.
- Phosphate + Xanthosine → Ribose 1-phosphate + XAN in the cytosol. Xanthosine:orthophosphate ribosyltransferase (EC 2.4.2.1), encoded by MAHDIM_05750.
- PRPP + XAN → PPi + H+ + XMP in the cytosol. XMP:pyrophosphate phosphoribosyltransferase (EC 2.4.2.22), encoded by MAHDIM_00525 or MAHDIM_06525 or MAHDIM_08255.